MetaCyc:heme b biosynthesis I (aerobic) in an organism or community that the file does not name
Subsystem of Model Exported from COBRA Toolbox (emilpaulitz/PCM), a genome-scale metabolic model of an organism or community that the file does not name. It holds 4 reactions and 7 genes.

1. protoporphyrinogen-IX:oxygen oxidoreductase, EC 1.3.3.4
   3 O2, oxygen + Protoporphyrinogen_IX → 3 Hydrogen peroxide + Protoporphyrin  (chloroplast)
   Genes: ATYo_0_4G11830

2. protoheme ferro-lyase (protoporphyrin-forming), EC 4.98.1.1
   Protoporphyrin + Fe2+ ⇌ 2 H+, proton + Heme  (chloroplast)
   Genes: At2g30390 or At5g26030

3. uroporphyrinogen III decarboxylase d0, EC 4.1.1.37
   4 H+, proton + Uroporphyrinogen_III → 4 CO2, carbon dioxide + Coproporphyrinogen_III  (chloroplast)
   Genes: ATYo_0_2G38930 or ATYo_0_3G23980

4. coproporphyrinogen III oxidase d0, EC 1.3.3.3
   O2, oxygen + 2 H+, proton + Coproporphyrinogen_III → 2 H2O, water + 2 CO2, carbon dioxide + Protoporphyrinogen_IX  (chloroplast)
   Genes: ATYo_0_1G12460 or ATYo_0_4G13420